TCA cycle VII (acetate-producers) in an organism or community that the file does not name
Subsystem of Coproplasma_avistercoris_corn_gapFilled_adapted (ParkinsonLab/Chicken_microbiome), a genome-scale metabolic model of an organism or community that the file does not name. It holds 8 reactions and 3 genes.

1. Isocitrate:NADP+ oxidoreductase (decarboxylating), EC 1.1.1.42
   NADP + Isocitrate → CO2 + NADPH + 2-Oxoglutarate  (cytosol)
   Genes: k141_612_10367_11494

2. acetyl-CoA:oxaloacetate C-acetyltransferase (thioester-hydrolysing), EC 2.3.3.3, 2.3.3.16, 2.3.3.1, 4.1.3.7
   H2O + Acetyl-CoA + Oxaloacetate → H+ + CoA + Citrate  (cytosol)
   Genes: k141_340_1482_118 or k141_366_25_1197

3. Isocitrate:NADP+ oxidoreductase (decarboxylating), EC 1.1.1.42
   NADP + Isocitrate ⇌ H+ + NADPH + Oxalosuccinate  (cytosol)
   Genes: k141_612_10367_11494

4. oxalosuccinate carboxy-lyase (2-oxoglutarate-forming), EC 1.1.1.42
   H+ + Oxalosuccinate → CO2 + 2-Oxoglutarate  (cytosol)
   Genes: k141_612_10367_11494

5. Isocitrate:NADP+ oxidoreductase, EC 1.1.1.42
   NADP + D-threo-Isocitric acid ⇌ H+ + NADPH + Oxalosuccinate  (cytosol)
   Genes: k141_612_10367_11494

6. Isocitrate:NADP+ oxidoreductase, EC 1.1.1.42
   NADP + D-erythro-Isocitric acid ⇌ H+ + NADPH + Oxalosuccinate  (cytosol)
   Genes: k141_612_10367_11494

7. Isocitrate:NADP+ oxidoreductase (decarboxylating), EC 1.1.1.42
   NADP + D-threo-Isocitric acid → CO2 + NADPH + 2-Oxoglutarate  (cytosol)
   Genes: k141_612_10367_11494

8. Isocitrate:NADP+ oxidoreductase (decarboxylating), EC 1.1.1.42
   NADP + D-erythro-Isocitric acid → CO2 + NADPH + 2-Oxoglutarate  (cytosol)
   Genes: k141_612_10367_11494

Genes: k141_612_10367_11494, k141_340_1482_118, k141_366_25_1197